A KEGG organism pathway
Organism: Synechocystis sp. PCC 6803 GT-I (Prokaryotes > Bacteria > Cyanobacteriota > Synechocystis)
Projected from a reference pathway through KEGG orthologs, so not all of it need apply to this organism.

Genes:
- slr1679 (SYNGTI_1787): hypothetical protein [K08641; EC 3.4.13.22]
- ddlA (SYNGTI_1101): D-alanine:D-alanine ligase-related protein [K01921; EC 6.3.2.4]
- alr (SYNGTI_2547): alanine racemase [K01775; EC 5.1.1.1]
- murF (SYNGTI_1596): UDP-N-acetylmuramoylalanyl-D-glutamyl-2,6-diamino-pimelate-D-alanyl-D-alanine ligase [K01929; EC 6.3.2.10]
- mraY (SYNGTI_2804): phospho-N-acetylmuramoyl-pentapeptide-transferase [K01000; EC 2.7.8.13]
- murG (SYNGTI_3068): UDP-N-acetylglucosamine-N-acetylmuramyl-(pentapeptide)pyrophosphoryl-undecaprenolN-acetylglucosamine transferase [K02563; EC 2.4.1.227]
- sll0034 (SYNGTI_2833): hypothetical protein [K07260; EC 3.4.17.14]

Name of this pathway: Vancomycin resistance - Synechocystis sp. PCC 6803 GT-I
KEGG pathway syt01502
Class: Human Diseases > Drug resistance: antimicrobial
